AGORA2 Ruminiclostridium sp KB18: Ubiquinone and other terpenoid-quinone biosynthesis
Organism: Ruminiclostridium sp KB18
14 reactions and 1 gene.

1. Chorismate pyruvate lyase (CHRPL), EC 4.1.3.40
   chorismate → 4-hydroxybenzoate + Pyruvate  (cytosol)

2. Hydroxybenzoate octaprenyltransferase (HBZOPT), EC 2.5.1.39
   4-hydroxybenzoate + all-trans-Octaprenyl diphosphate → 3-Octaprenyl-4-hydroxybenzoate + Diphosphate  (cytosol)

3. Octaprenyl-hydroxybenzoate decarboxylase (OPHBDC), EC 4.1.1.-
   3-Octaprenyl-4-hydroxybenzoate + H+ → 2-Octaprenylphenol + CO2  (cytosol)

4. 2-Octaprenylphenol hydroxylase (anaerobic) (OPHHX3)
   2-Octaprenylphenol + 2 ATP + 3 H2O + NAD+ → 2-Octaprenyl-6-hydroxyphenol + 2 ADP + 3 H+ + NADH + 2 phosphate  (cytosol)

5. 2-octaprenyl-6-hydroxyphenol methylase (OHPHM), EC 2.1.1.222, 2.1.1.64
   2-Octaprenyl-6-hydroxyphenol + S-Adenosyl-L-methionine → 2-Octaprenyl-6-methoxyphenol + S-Adenosyl-L-homocysteine + H+  (cytosol)

6. 2-octaprenyl-6-methoxyphenol hydroxylase (anaerobic) (OMPHHX3), EC 1.14.13.-
   2-Octaprenyl-6-methoxyphenol + 2 ATP + 3 H2O + NAD+ → 2-Octaprenyl-6-methoxy-1,4-benzoquinol + 2 ADP + 3 H+ + NADH + 2 phosphate  (cytosol)

7. 2-Octaprenyl-6-methoxy-benzoquinol methylase (OMBZLM), EC 2.1.1.201
   2-Octaprenyl-6-methoxy-1,4-benzoquinol + S-Adenosyl-L-methionine → 2-Octaprenyl-3-methyl-6-methoxy- 1,4-benzoquinol + S-Adenosyl-L-homocysteine + H+  (cytosol)

8. 2-Octaprenyl-3-methyl-6-methoxy-1,4-benzoquinol hydroxylase (anaerobic) (OMMBLHX3), EC 1.14.13.-
   2-Octaprenyl-3-methyl-6-methoxy- 1,4-benzoquinol + 2 ATP + 3 H2O + NAD+ → 2-Octaprenyl-3-methyl-5-hydroxy-6-methoxy-1,4-benzoquinol + 2 ADP + 3 H+ + NADH + 2 phosphate  (cytosol)

9. 3-Dimethylubiquinonol 3-methyltransferase (DMQMT), EC 2.1.1.64
   2-Octaprenyl-3-methyl-5-hydroxy-6-methoxy-1,4-benzoquinol + S-Adenosyl-L-methionine → S-Adenosyl-L-homocysteine + H+ + Ubiquinol-8  (cytosol)

10. S-adenosylmethione:2-demthylmenaquinone methyltransferase (menaquinone 7), reversed (AMMQT7rev), EC 2.1.1.163
   S-Adenosyl-L-homocysteine + H+ + Menaquinone 7 → 2-Demethylmenaquinone 7 + S-Adenosyl-L-methionine  (cytosol)

11. 1,4-dihydroxy-2-naphthoate polyprenyltransferase (DHNAOT7), EC 2.5.1.74
   2-Demethylmenaquinone 7 + CO2 + NADH + Diphosphate → 1,4-Dihydroxy-2-naphthoate + all-trans-Heptaprenyl diphosphate + NAD+  (cytosol)

12. 1,4-dihydroxy-2-naphthoate octaprenyltransferase (DHNAOT4), EC 2.5.1.74
   1,4-Dihydroxy-2-naphthoate + H+ + all-trans-Octaprenyl diphosphate → 2-Demethylmenaquinol 8 + CO2 + Diphosphate  (cytosol)

13. S-adenosylmethione:2-demthylmenaquinone methyltransferase (menaquinone 8) (AMMQT8)
   2-Demethylmenaquinone 8 + S-Adenosyl-L-methionine → S-Adenosyl-L-homocysteine + H+ + Menaquinone 8  (cytosol)
   Genes: A4V00_RS03905

14. 2-heptaprenyl-1,4-naphthoquinone methyltransferase (EC 2.1.1.163) (PHYQS), EC 2.1.1.-
   S-Adenosyl-L-methionine + Demethylphylloquinone ⇌ S-Adenosyl-L-homocysteine + H+ + phylloquinone  (cytosol)
   Genes: A4V00_RS03905